Cardiolipin Biosynthesis CL(18:1(9Z)/22:6(4Z,7Z,10Z,13Z,16Z,19Z)/22:6(4Z,7Z,10Z,13Z,16Z,19Z)/22:5(4Z,7Z,10Z,13Z,16Z)) (SMP0029263, PW030140)

Organism: Homo sapiens
Category: Metabolic

Summary
Cardiolipin (CL) is an important component of the inner mitochondrial membrane where it constitutes about 20% of the total lipid composition. It is essential for the optimal function of numerous enzymes that are involved in mitochondrial energy metabolism. (Wikipedia) Cardiolipin biosynthesis occurs mainly in the mitochondria, but there also exists an alternative synthesis route for CDP-diacylglycerol that takes place in the endoplasmic reticulum. This second route may supplement this pathway. All membrane-localized enzymes are coloured dark green in the image. First, dihydroxyacetone phosphate (or glycerone phosphate) from glycolysis is used by the cytosolic enzyme glycerol-3-phosphate dehydrogenase [NAD(+)] to synthesize sn-glycerol 3-phosphate. Second, the mitochondrial outer membrane enzyme glycerol-3-phosphate acyltransferase esterifies an acyl-group to the sn-1 position of sn-glycerol 3-phosphate to form 1-acyl-sn-glycerol 3-phosphate (lysophosphatidic acid or LPA). Third, the enzyme 1-acyl-sn-glycerol-3-phosphate acyltransferase converts LPA into phosphatidic acid (PA or 1,2-diacyl-sn-glycerol 3-phosphate) by esterifying an acyl-group to the sn-2 position of the glycerol backbone. PA is then transferred to the inner mitochondrial membrane to continue cardiolipin synthesis. Fourth, magnesium-dependent phosphatidate cytidylyltransferase catalyzes the conversion of PA into CDP-diacylglycerol. Fifth, CDP-diacylglycerol--glycerol-3-phosphate 3-phosphatidyltransferase synthesizes phosphatidylglycerophosphate (PGP). Sixth, phosphatidylglycerophosphatase and protein-tyrosine phosphatase dephosphorylates PGP to form phosphatidylglycerol (PG). Last, cardiolipin synthase catalyzes the synthesis of cardiolipin by transferring a phosphatidyl group from a second CDP-diacylglycerol to PG. It requires a divalent metal cation cofactor.

Reactions
1. NADH + Dihydroxyacetone phosphate + Hydrogen Ion => NAD + Glycerol 3-phosphate; catalyst: Glycerol-3-phosphate dehydrogenase [NAD(+)], cytoplasmic (GPD1)
2. Oleoyl-CoA + Glycerol 3-phosphate => Coenzyme A + LPA(18:1(9Z)/0:0); catalyst: Glycerol-3-phosphate acyltransferase 1, mitochondrial (GPAM)
3. Docosahexaenoyl-CoA + LPA(18:1(9Z)/0:0) => Coenzyme A + PA(18:1(9Z)/22:6(4Z,7Z,10Z,13Z,16Z,19Z)); catalyst: 1-acyl-sn-glycerol-3-phosphate acyltransferase epsilon (AGPAT5)
4. Cytidine triphosphate + PA(18:1(9Z)/22:6(4Z,7Z,10Z,13Z,16Z,19Z)) => CDP-DG(18:1(9Z)/22:6(4Z,7Z,10Z,13Z,16Z,19Z)) + Pyrophosphate; catalyst: Phosphatidate cytidylyltransferase 2 (CDS2); EC 2.7.7.41
5. CDP-DG(18:1(9Z)/22:6(4Z,7Z,10Z,13Z,16Z,19Z)) + Glycerol 3-phosphate => Cytidine monophosphate + PGP(18:1(9Z)/22:6(4Z,7Z,10Z,13Z,16Z,19Z)); catalyst: CDP-diacylglycerol--glycerol-3-phosphate 3-phosphatidyltransferase, mitochondrial (PGS1); EC 2.7.8.5
6. Water + PGP(18:1(9Z)/22:6(4Z,7Z,10Z,13Z,16Z,19Z)) => PG(18:1(9Z)/22:6(4Z,7Z,10Z,13Z,16Z,19Z)) + Phosphate; catalyst: Phosphatidylglycerophosphatase and protein-tyrosine phosphatase 1 (PTPMT1)
7. PG(18:1(9Z)/22:6(4Z,7Z,10Z,13Z,16Z,19Z)) + CDP-DG(22:6(4Z,7Z,10Z,13Z,16Z,19Z)/22:5(4Z,7Z,10Z,13Z,16Z)) => Cytidine monophosphate + CL(18:1(9Z)/22:6(4Z,7Z,10Z,13Z,16Z,19Z)/22:6(4Z,7Z,10Z,13Z,16Z,19Z)/22:5(4Z,7Z,10Z,13Z,16Z)); catalyst: Cardiolipin synthase (CRLS1)

Linked pathways
Glycolysis via Dihydroxyacetone phosphate

Proteins
Phosphatidate cytidylyltransferase 2 (CDS2, O95674); Cardiolipin synthase (CRLS1, Q9UJA2); CDP-diacylglycerol--glycerol-3-phosphate 3-phosphatidyltransferase, mitochondrial (PGS1, Q32NB8); Glycerol-3-phosphate acyltransferase 1, mitochondrial (GPAM, Q9HCL2); Glycerol-3-phosphate dehydrogenase [NAD(+)], cytoplasmic (GPD1, P21695); Phosphatidylglycerophosphatase and protein-tyrosine phosphatase 1 (PTPMT1, Q8WUK0); 1-acyl-sn-glycerol-3-phosphate acyltransferase epsilon (AGPAT5, Q9NUQ2)

Metabolites
CDP-DG(18:1(9Z)/22:6(4Z,7Z,10Z,13Z,16Z,19Z)); CDP-DG(22:6(4Z,7Z,10Z,13Z,16Z,19Z)/22:5(4Z,7Z,10Z,13Z,16Z)); CL(18:1(9Z)/22:6(4Z,7Z,10Z,13Z,16Z,19Z)/22:6(4Z,7Z,10Z,13Z,16Z,19Z)/22:5(4Z,7Z,10Z,13Z,16Z)); Coenzyme A; Cytidine monophosphate; Cytidine triphosphate; Dihydroxyacetone phosphate; Docosahexaenoyl-CoA; Glycerol 3-phosphate; Hydrogen Ion; LPA(18:1(9Z)/0:0); NAD; NADH; Oleoyl-CoA; PA(18:1(9Z)/22:6(4Z,7Z,10Z,13Z,16Z,19Z)); PG(18:1(9Z)/22:6(4Z,7Z,10Z,13Z,16Z,19Z)); PGP(18:1(9Z)/22:6(4Z,7Z,10Z,13Z,16Z,19Z)); Phosphate; Pyrophosphate; Water

References
PMID 16678169, PMID 21173190, PMID 22409430, PMID 18238778, PMID 16460752, PMID 24549054, PMID 7772607, PMID 14702039, PMID 17974005